Glyoxylate and dicarboxylate metabolism in Firmicutes bacterium CAG:145 (metagenomic species pangenome msp_0315)
Subsystem of Gut microbiome atlas model msp_0315, a genome-scale metabolic model of Firmicutes bacterium CAG:145 (metagenomic species pangenome msp_0315). It holds 8 reactions.
The model file names no subsystems; reactions are grouped by the subsystem or pathway that their identifiers have in BiGG, VMH, KEGG or MetaCyc, so a group may be only a fragment of its pathway.

- 4-Hydroxy-2-oxoglutarate → Pyruvate + Glyoxalate in the cytosol. 4-Hydroxy-2-oxoglutarate glyoxylate-lyase (EC 4.1.3.16, 4.1.1.3, 4.1.2.14), no gene assigned.
- NADPH + Glyoxalate + H+ → NADP + Glycolate in the cytosol. Glycolate:NADP+ oxidoreductase (EC 1.1.1.79, 1.1.1.26), no gene assigned.
- O2 + Glycolate → H2O2 + Glyoxalate in the cytosol. (S)-2-Hydroxy-acid:oxygen 2-oxidoreductase (EC 1.1.3.15), no gene assigned.
- NADH + Glyoxalate + H+ → NAD + Glycolate in the cytosol. Glycolate:NAD+ oxidoreductase (EC 1.1.1.26, 1.1.1.29), no gene assigned.
- NAD + Formate → NADH + CO2 in the cytosol. Formate:NAD+ oxidoreductase (EC 1.2.1.2), no gene assigned.
- NAD + Glycine + Tetrahydrofolate ⇌ NADH + CO2 + NH3 + 5-10-Methylenetetrahydrofolate in the cytosol. glycine synthase (EC 2.1.2.10), no gene assigned.
- H2O + NAD + Glycolaldehyde → NADH + 2 H+ + Glycolate in the cytosol. glycolaldehyde:NAD+ oxidoreductase (EC 1.2.1.21), no gene assigned.
- 2-Oxoglutarate + L-Glutamine + 2 H+ + 2 Reducedferredoxin → 2 L-Glutamate + 2 Oxidizedferredoxin in the cytosol. L-Glutamate:ferredoxin oxidoreductase (transaminating) (EC 1.4.7.1), no gene assigned.